Synthesis and degradation of ketone bodies in Escherichia coli str. K-12 substr. MG1655
Subsystem of results_no_weight_file (opencobra/cobratoolbox), a genome-scale metabolic model of Escherichia coli str. K-12 substr. MG1655. It holds 15 reactions.
The model file names no subsystems; reactions are grouped by the subsystem or pathway that their identifiers have in BiGG, VMH, KEGG or MetaCyc, so a group may be only a fragment of its pathway.

1. (S)-3-Hydroxy-3-methylglutaryl-CoA acetoacetate-lyase
   Hydroxymethylglutaryl CoA C27H39N7O20P3S <=> acac + Acetyl-CoA  (cytosol)

2. Succinyl-CoA:3-oxo-acid CoA-transferase
   acac + Succinyl-CoA <=> Acetoacetyl-CoA + succ  (cytosol)

3. (S)-3-Hydroxy-3-methylglutaryl-CoA acetoacetyl-CoA-lyase
   Coenzyme A + Hydroxymethylglutaryl CoA C27H39N7O20P3S <=> Acetoacetyl-CoA + Acetyl-CoA + H2O  (cytosol)

4. (R)-3-Hydroxybutanoate:NAD+ oxidoreductase
   Nicotinamide adenine dinucleotide + bhb <=> acac + H+ + Nicotinamide adenine dinucleotide - reduced  (cytosol)

5. Acetoacetate carboxy-lyase
   acac <=> CO2 + Acetone  (cytosol)

6. (S)-3-Hydroxy-3-methylglutaryl-CoA acetoacetate-lyase
   Hydroxymethylglutaryl CoA C27H39N7O20P3S <=> acac + Acetyl-CoA  (extracellular space)

7. Succinyl-CoA:3-oxo-acid CoA-transferase
   acac + Succinyl-CoA <=> succ + Acetoacetyl-CoA  (extracellular space)

8. (S)-3-Hydroxy-3-methylglutaryl-CoA acetoacetyl-CoA-lyase
   Coenzyme A + Hydroxymethylglutaryl CoA C27H39N7O20P3S <=> H2O + Acetyl-CoA + Acetoacetyl-CoA  (extracellular space)

9. (R)-3-Hydroxybutanoate:NAD+ oxidoreductase
   Nicotinamide adenine dinucleotide + bhb <=> acac + H+ + Nicotinamide adenine dinucleotide - reduced  (extracellular space)

10. Acetoacetate carboxy-lyase
   acac <=> CO2 + Acetone  (extracellular space)

11. (S)-3-Hydroxy-3-methylglutaryl-CoA acetoacetate-lyase
   Hydroxymethylglutaryl CoA C27H39N7O20P3S <=> acac + Acetyl-CoA  (periplasm)

12. Succinyl-CoA:3-oxo-acid CoA-transferase
   acac + Succinyl-CoA <=> succ + Acetoacetyl-CoA  (periplasm)

13. (S)-3-Hydroxy-3-methylglutaryl-CoA acetoacetyl-CoA-lyase
   Coenzyme A + Hydroxymethylglutaryl CoA C27H39N7O20P3S <=> H2O + Acetyl-CoA + Acetoacetyl-CoA  (periplasm)

14. (R)-3-Hydroxybutanoate:NAD+ oxidoreductase
   Nicotinamide adenine dinucleotide + bhb <=> acac + H+ + Nicotinamide adenine dinucleotide - reduced  (periplasm)

15. Acetoacetate carboxy-lyase
   acac <=> CO2 + Acetone  (periplasm)